TBE6-bin-02_model_KBase_model (celawson87/reverseEcology): Starch and sucrose metabolism
Organism: an organism or community that the file does not name
12 reactions and 10 genes.
The model file names no subsystems; reactions are grouped by the subsystem or pathway that their identifiers have in BiGG, VMH, KEGG or MetaCyc, so a group may be only a fragment of its pathway.

1. D-Glucoside glucohydrolase, EC 3.2.1.21
   H2O + D-Glucoside ⇌ D-Glucose + ROH  (cytosol_0)
   Genes: TBE6-bin-02.genome.CDS.5393

2. Amylomaltase (maltotetraose), EC 2.4.1.25, 2.4.1.8, 3.2.1.20
   Maltose + Maltotetraose ⇌ D-Glucose + Maltopentaose  (cytosol_0)
   Genes: TBE6-bin-02.genome.CDS.4466 or TBE6-bin-02.genome.CDS.3453

3. Amylomaltase (maltopentaose), EC 2.4.1.25, 2.4.1.8, 3.2.1.20
   Maltose + Maltopentaose ⇌ D-Glucose + Maltohexaose  (cytosol_0)
   Genes: TBE6-bin-02.genome.CDS.3453 or TBE6-bin-02.genome.CDS.4466

4. Amylomaltase (maltotriose), EC 2.4.1.25, 2.4.1.8, 3.2.1.20
   Maltose + Amylotriose ⇌ D-Glucose + Maltotetraose  (cytosol_0)
   Genes: TBE6-bin-02.genome.CDS.3453 or TBE6-bin-02.genome.CDS.4466

5. Maltodextrin glucosidase (maltotriose), EC 2.4.1.8, 3.2.1.20
   H2O + Amylotriose ⇌ D-Glucose + Maltose  (cytosol_0)
   Genes: TBE6-bin-02.genome.CDS.4105

6. maltose glucohydrolase, EC 3.2.1.20
   H2O + Maltose → 2 D-Glucose  (cytosol_0)
   Genes: TBE6-bin-02.genome.CDS.4105

7. Maltose alpha-D-glucosylmutase, EC 5.4.99.16
   Maltose ⇌ TRHL  (cytosol_0)
   Genes: TBE6-bin-02.genome.CDS.4289

8. cellobiose glucohydrolase, EC 3.2.1.21
   H2O + CELB → 2 beta-D-Glucose  (cytosol_0)
   Genes: ((TBE6-bin-02.genome.CDS.3877 or TBE6-bin-02.genome.CDS.4473)) or ((TBE6-bin-02.genome.CDS.5393))

9. beta-D-Glucose 1-phosphate 1,6-phosphomutase, EC 5.4.2.6
   beta-D-Glucose 1-phosphate ⇌ beta-D-Glucose 6-phosphate  (cytosol_0)
   Genes: ((TBE6-bin-02.genome.CDS.4957)) or ((TBE6-bin-02.genome.CDS.4957))

10. cellobiose glucohydrolase, EC 3.2.1.21, 3.2.1.74
   H2O + CELB → 2 D-Glucose  (cytosol_0)
   Genes: ((TBE6-bin-02.genome.CDS.4473 or TBE6-bin-02.genome.CDS.3877)) or ((TBE6-bin-02.genome.CDS.5393))

11. sucrose phosphate alpha D glucosyltransferase, EC 2.4.1.7
   Phosphate + Sucrose ⇌ D-Fructose + Glucose-1-phosphate  (cytosol_0)
   Genes: TBE6-bin-02.genome.CDS.4284

12. ATP alpha D glucose 1 phosphate adenylyltransferase, EC 2.7.7.27
   ATP + Glucose-1-phosphate ⇌ PPi + ADPglucose  (cytosol_0)
   Genes: TBE6-bin-02.genome.CDS.6130

Genes: TBE6-bin-02.genome.CDS.4105, TBE6-bin-02.genome.CDS.4466, TBE6-bin-02.genome.CDS.3453, TBE6-bin-02.genome.CDS.4289, TBE6-bin-02.genome.CDS.6130, TBE6-bin-02.genome.CDS.5393, TBE6-bin-02.genome.CDS.3877, TBE6-bin-02.genome.CDS.4473, TBE6-bin-02.genome.CDS.4957, TBE6-bin-02.genome.CDS.4284